modelPP_BGL (edkerk/pcSecYeastSpecies): Transport (part 24 of 29)
Organism: Komagataella phaffii GS115
6211 reactions and 186 genes.
The model file names no subsystems; reactions are grouped by the subsystem or pathway that their identifiers have in BiGG, VMH, KEGG or MetaCyc, so a group may be only a fragment of its pathway.

5001. Importing PAS_chr4_0819 into m
   PAS_chr4_0819_peptide [cytoplasm] -> PAS_chr4_0819_peptide [mitochondrion]

5002. export PAS_chr4_0819 subunit from m
   PAS_chr4_0819_subunit [mitochondrion] -> PAS_chr4_0819_subunit [cytoplasm]

5003. Importing PAS_chr4_0821 into p
   PAS_chr4_0821_peptide [cytoplasm] -> PAS_chr4_0821_peptide [peroxisome]

5004. export PAS_chr4_0821 subunit from p
   PAS_chr4_0821_subunit [peroxisome] -> PAS_chr4_0821_subunit [cytoplasm]

5005. PAS_chr4_0830 Signal peptidase
   H2O [cytoplasm] + PAS_chr4_0830_translocate_3 [cytoplasm] -> PAS_chr4_0830 [endoplasmic reticulum] + PAS_chr4_0830_sp [endoplasmic reticulum]

5006. PAS_chr4_0830_export sp to cytosol
   PAS_chr4_0830_sp [endoplasmic reticulum] -> PAS_chr4_0830_sp [cytoplasm]

5007. PAS_chr4_0830_OG_M1_M9_Survaliancecplx formation of misfoled protein_Yos9p_Hrd1p_Hrd3p
   8 Ubiquitin_for_Transfer [cytoplasm] + PAS_chr4_0830_OG_M1_M9_misf_G5 [endoplasmic reticulum] -> 8 Ubiquitin [cytoplasm] + PAS_chr4_0830_OG_M1_M9_misf_G6 [cytoplasm]

5008. PAS chr4 0830 OG M1 M9 ERAD sec Dsk2p Rad23p Png1p Uba1p complex
   PAS_chr4_0830_OG_M1_M9_misf_G6 [cytoplasm] -> 2 N-Acetyl-D-glucosamine 1-phosphate [cytoplasm] + 8 D-Mannose [endoplasmic reticulum] + PAS_chr4_0830_misfolding [cytoplasm]

5009. PAS_chr4_0830_OG_M1_M8_COPII_common_ERGLA_Sec12p_Sar1p_Sec23p_Sec24p_Erv29p COPII formation
   PAS_chr4_0830_OG_M1_M8_COP_coated [endoplasmic reticulum] -> PAS_chr4_0830_OG_M1_M8_COP_coated [cytoplasm]

5010. PAS_chr4_0830_OG_M1_M8_COPII_common_ERGLA_Ypt1p_Uso1p_bug1p_Bet3p_Bet5p_Trs20p_Trs23p_Trs31p_Trs33p COPII fusion
   H2O [cytoplasm] + GTP [cytoplasm] + PAS_chr4_0830_OG_M1_M8_COP_coated [cytoplasm] -> H+ [cytoplasm] + Phosphate [cytoplasm] + GDP [cytoplasm] + PAS_chr4_0830_OG_M1_M8 [Golgi]

5011. PAS chr4 0830 OG M1 M8 GNG G4 GOG G1 mature transportFromGolgiToOthercompartment
   PAS_chr4_0830_OG_M1_M8_GNG_G4_GOG_G1_mature [Golgi] -> PAS_chr4_0830_folding [mitochondrion]

5012. KYN3OX_no_1_fwd_complex_formation
   PAS_chr4_0830_folding [mitochondrion] -> KYN3OX_no_1_fwd_complex [cytoplasm]

5013. PAS_chr4_0836_Post_translation_PSTA_sec_BIP_NEFS_complex
   16 H2O [cytoplasm] + 16 ATP [cytoplasm] + PAS_chr4_0836_translocate_3 [cytoplasm] -> 16 H+ [cytoplasm] + 16 Phosphate [cytoplasm] + 16 ADP [cytoplasm] + PAS_chr4_0836 [endoplasmic reticulum]

5014. PAS_chr4_0836_Signal peptidase
   H2O [cytoplasm] + PAS_chr4_0836_translocate_3 [cytoplasm] -> PAS_chr4_0836 [endoplasmic reticulum] + PAS_chr4_0836_sp [endoplasmic reticulum]

5015. PAS_chr4_0836_export sp to cytosol
   PAS_chr4_0836_sp [endoplasmic reticulum] -> PAS_chr4_0836_sp [cytoplasm]

5016. PAS_chr4_0836_Survaliancecplx formation of misfoled protein_Yos9p_Hrd1p_Hrd3p
   8 Ubiquitin_for_Transfer [cytoplasm] + PAS_chr4_0836_misf_G5 [endoplasmic reticulum] -> 8 Ubiquitin [cytoplasm] + PAS_chr4_0836_misf_G6 [cytoplasm]

5017. PAS_chr4_0836_COPII_common_ERGLA_Sec12p_Sar1p_Sec23p_Sec24p_Erv29p COPII formation
   PAS_chr4_0836_COP_coated [endoplasmic reticulum] -> PAS_chr4_0836_COP_coated [cytoplasm]

5018. PAS_chr4_0836_COPII_common_ERGLA_Ypt1p_Uso1p_bug1p_Bet3p_Bet5p_Trs20p_Trs23p_Trs31p_Trs33p COPII fusion
   H2O [cytoplasm] + GTP [cytoplasm] + PAS_chr4_0836_COP_coated [cytoplasm] -> H+ [cytoplasm] + Phosphate [cytoplasm] + GDP [cytoplasm] + PAS_chr4_0836 [Golgi]

5019. PAS chr4 0836 mature LDSV Arf1p Sec3p Sec5p Sec6p Sec8p Sec10p Sec15p Exo70p Exo84p Sec4p Chc1p Clc1p
   H2O [cytoplasm] + GTP [cytoplasm] + PAS_chr4_0836_mature [Golgi] -> H+ [cytoplasm] + Phosphate [cytoplasm] + GDP [cytoplasm] + PAS_chr4_0836_folding [cell envelope]

5020. PTRCt3i_no_2_fwd_complex_formation
   PAS_chr4_0836_folding [cell envelope] -> PTRCt3i_no_2_fwd_complex [cytoplasm]

5021. SPMDt3i_no_2_fwd_complex_formation
   PAS_chr4_0836_folding [cell envelope] -> SPMDt3i_no_2_fwd_complex [cytoplasm]

5022. SPRMt2i_no_2_fwd_complex_formation
   PAS_chr4_0836_folding [cell envelope] -> SPRMt2i_no_2_fwd_complex [cytoplasm]

5023. PAS_chr4_0840 Signal peptidase
   H2O [cytoplasm] + PAS_chr4_0840_translocate_3 [cytoplasm] -> PAS_chr4_0840 [endoplasmic reticulum] + PAS_chr4_0840_sp [endoplasmic reticulum]

5024. PAS_chr4_0840_export sp to cytosol
   PAS_chr4_0840_sp [endoplasmic reticulum] -> PAS_chr4_0840_sp [cytoplasm]

5025. PAS_chr4_0840_Survaliancecplx formation of misfoled protein_Yos9p_Hrd1p_Hrd3p
   8 Ubiquitin_for_Transfer [cytoplasm] + PAS_chr4_0840_misf_G5 [endoplasmic reticulum] -> 8 Ubiquitin [cytoplasm] + PAS_chr4_0840_misf_G6 [cytoplasm]

5026. PAS_chr4_0840_COPII_common_ERGLA_Sec12p_Sar1p_Sec23p_Sec24p_Erv29p COPII formation
   PAS_chr4_0840_COP_coated [endoplasmic reticulum] -> PAS_chr4_0840_COP_coated [cytoplasm]

5027. PAS_chr4_0840_COPII_common_ERGLA_Ypt1p_Uso1p_Bet3p_Bet5p_Trs20p_Trs23p_Trs31p_Trs33p COPII fusion
   H2O [cytoplasm] + GTP [cytoplasm] + PAS_chr4_0840_COP_coated [cytoplasm] -> H+ [cytoplasm] + Phosphate [cytoplasm] + GDP [cytoplasm] + PAS_chr4_0840 [Golgi]

5028. PAS chr4 0840 mature GLER COPI formation Arf1p Gea2p Rer1p Erd2p Cop1p Sec26p Sec27p Sec21p Ret2p Sec28p Ret3p
   2 H2O [cytoplasm] + 2 GTP [cytoplasm] + PAS_chr4_0840_mature [Golgi] -> 2 H+ [cytoplasm] + 2 Phosphate [cytoplasm] + 2 GDP [cytoplasm] + PAS_chr4_0840_mature_COPI_G1 [cytoplasm]

5029. PAS chr4 0840 mature GLER COPI uncoating and fission Rer1p Ret2p Cop1p Sec27p Sec21p Bet1p
   PAS_chr4_0840_mature_COPI_G1 [cytoplasm] -> PAS_chr4_0840_mature [endoplasmic reticulum]

5030. Importing PAS_chr4_0866 into vm
   PAS_chr4_0866_peptide [cytoplasm] -> PAS_chr4_0866_peptide [vacuolar membrane]

5031. export PAS_chr4_0866 subunit from vm
   PAS_chr4_0866_subunit [vacuolar membrane] -> PAS_chr4_0866_subunit [cytoplasm]

5032. PAS_chr4_0874_Post_translation_PSTA_sec_BIP_NEFS_complex
   5 H2O [cytoplasm] + 5 ATP [cytoplasm] + PAS_chr4_0874_translocate_3 [cytoplasm] -> 5 H+ [cytoplasm] + 5 Phosphate [cytoplasm] + 5 ADP [cytoplasm] + PAS_chr4_0874 [endoplasmic reticulum]

5033. PAS_chr4_0874_Signal peptidase
   H2O [cytoplasm] + PAS_chr4_0874_translocate_3 [cytoplasm] -> PAS_chr4_0874 [endoplasmic reticulum] + PAS_chr4_0874_sp [endoplasmic reticulum]

5034. PAS_chr4_0874_export sp to cytosol
   PAS_chr4_0874_sp [endoplasmic reticulum] -> PAS_chr4_0874_sp [cytoplasm]

5035. PAS_chr4_0874_ERADM_sec_Sbh1p_Sss1p_Ssh1p_Cdc48p_Ubx2p_Ufd1p_Npl4p_complex
   8 Ubiquitin_for_Transfer [cytoplasm] + PAS_chr4_0874_misf_G5 [endoplasmic reticulum] -> 8 Ubiquitin [cytoplasm] + PAS_chr4_0874_misf_G6 [cytoplasm]

5036. PAS_chr4_0874_COPII_common_ERGLA_Sec12p_Sar1p_Sec23p_Sec24p_Erv29p COPII formation
   PAS_chr4_0874_COP_coated [endoplasmic reticulum] -> PAS_chr4_0874_COP_coated [cytoplasm]

5037. PAS_chr4_0874_COPII_common_ERGLA_Ypt1p_Uso1p_bug1p_Bet3p_Bet5p_Trs20p_Trs23p_Trs31p_Trs33p COPII fusion
   H2O [cytoplasm] + GTP [cytoplasm] + PAS_chr4_0874_COP_coated [cytoplasm] -> H+ [cytoplasm] + Phosphate [cytoplasm] + GDP [cytoplasm] + PAS_chr4_0874 [Golgi]

5038. PAS chr4 0874 mature GLER COPI formation Arf1p Gea2p Rer1p Erd2p Cop1p Sec26p Sec27p Sec21p Ret2p Sec28p Ret3p
   2 H2O [cytoplasm] + 2 GTP [cytoplasm] + PAS_chr4_0874_mature [Golgi] -> 2 H+ [cytoplasm] + 2 Phosphate [cytoplasm] + 2 GDP [cytoplasm] + PAS_chr4_0874_mature_COPI_G1 [cytoplasm]

5039. PAS chr4 0874 mature GLER COPI uncoating and fission Rer1p Ret2p Cop1p Sec27p Sec21p Bet1p
   PAS_chr4_0874_mature_COPI_G1 [cytoplasm] -> PAS_chr4_0874_mature [endoplasmic reticulum]

5040. PAS_chr4_0874_mature_GLER3_final demand
   PAS_chr4_0874_mature [endoplasmic reticulum] -> PAS_chr4_0874_folding [endoplasmic reticulum membrane]

5041. NTMELYSH_no_2_fwd_complex_formation
   PAS_chr4_0874_folding [endoplasmic reticulum membrane] -> NTMELYSH_no_2_fwd_complex [cytoplasm]

5042. PAS_chr4_0877_Post_translation_PSTA_sec_BIP_NEFS_complex
   8 H2O [cytoplasm] + 8 ATP [cytoplasm] + PAS_chr4_0877_translocate_3 [cytoplasm] -> 8 H+ [cytoplasm] + 8 Phosphate [cytoplasm] + 8 ADP [cytoplasm] + PAS_chr4_0877 [endoplasmic reticulum]

5043. PAS_chr4_0877_Signal peptidase
   H2O [cytoplasm] + PAS_chr4_0877_translocate_3 [cytoplasm] -> PAS_chr4_0877 [endoplasmic reticulum] + PAS_chr4_0877_sp [endoplasmic reticulum]

5044. PAS_chr4_0877_export sp to cytosol
   PAS_chr4_0877_sp [endoplasmic reticulum] -> PAS_chr4_0877_sp [cytoplasm]

5045. PAS_chr4_0877_M9_Survaliancecplx formation of misfoled protein_Yos9p_Hrd1p_Hrd3p
   8 Ubiquitin_for_Transfer [cytoplasm] + PAS_chr4_0877_M9_misf_G5 [endoplasmic reticulum] -> 8 Ubiquitin [cytoplasm] + PAS_chr4_0877_M9_misf_G6 [cytoplasm]

5046. PAS chr4 0877 M9 ERAD sec Dsk2p Rad23p Png1p Uba1p complex
   PAS_chr4_0877_M9_misf_G6 [cytoplasm] -> 2 N-Acetyl-D-glucosamine 1-phosphate [cytoplasm] + 7 D-Mannose [endoplasmic reticulum] + PAS_chr4_0877_misfolding [cytoplasm]

5047. PAS_chr4_0877_M8_COPII_common_ERGLA_Sec12p_Sar1p_Sec23p_Sec24p_Erv29p COPII formation
   PAS_chr4_0877_M8_COP_coated [endoplasmic reticulum] -> PAS_chr4_0877_M8_COP_coated [cytoplasm]

5048. PAS_chr4_0877_M8_COPII_common_ERGLA_Ypt1p_Uso1p_Bet3p_Bet5p_Trs20p_Trs23p_Trs31p_Trs33p COPII fusion
   H2O [cytoplasm] + GTP [cytoplasm] + PAS_chr4_0877_M8_COP_coated [cytoplasm] -> H+ [cytoplasm] + Phosphate [cytoplasm] + GDP [cytoplasm] + PAS_chr4_0877_M8 [Golgi]

5049. PAS chr4 0877 M8 GNG G4 mature transportFromGolgiToOthercompartment
   PAS_chr4_0877_M8_GNG_G4_mature [Golgi] -> PAS_chr4_0877_folding [mitochondrion]

5050. MALSUCCtm_no_2_fwd_complex_formation
   PAS_chr4_0877_folding [mitochondrion] -> MALSUCCtm_no_2_fwd_complex [cytoplasm]

5051. MALSUCCtm_no_2_rvs_complex_formation
   PAS_chr4_0877_folding [mitochondrion] -> MALSUCCtm_no_2_rvs_complex [cytoplasm]

5052. MALtm_no_2_fwd_complex_formation
   PAS_chr4_0877_folding [mitochondrion] -> MALtm_no_2_fwd_complex [cytoplasm]

5053. SUCCtm_no_1_fwd_complex_formation
   PAS_chr4_0877_folding [mitochondrion] -> SUCCtm_no_1_fwd_complex [cytoplasm]

5054. SUCFUMtm_no_1_fwd_complex_formation
   PAS_chr4_0877_folding [mitochondrion] -> SUCFUMtm_no_1_fwd_complex [cytoplasm]

5055. Importing PAS_chr4_0892 into m
   PAS_chr4_0892_peptide [cytoplasm] -> PAS_chr4_0892_peptide [mitochondrion]

5056. export PAS_chr4_0892 subunit from m
   PAS_chr4_0892_subunit [mitochondrion] -> PAS_chr4_0892_subunit [cytoplasm]

5057. Importing PAS_chr4_0906 into n
   PAS_chr4_0906_peptide [cytoplasm] -> PAS_chr4_0906_peptide [nucleus]

5058. export PAS_chr4_0906 subunit from n
   PAS_chr4_0906_subunit [nucleus] -> PAS_chr4_0906_subunit [cytoplasm]

5059. PAS_chr4_0953_Post_translation_PSTA_sec_BIP_NEFS_complex
   3 H2O [cytoplasm] + 3 ATP [cytoplasm] + PAS_chr4_0953_translocate_3 [cytoplasm] -> 3 H+ [cytoplasm] + 3 Phosphate [cytoplasm] + 3 ADP [cytoplasm] + PAS_chr4_0953 [endoplasmic reticulum]

5060. PAS_chr4_0953_Signal peptidase
   H2O [cytoplasm] + PAS_chr4_0953_translocate_3 [cytoplasm] -> PAS_chr4_0953 [endoplasmic reticulum] + PAS_chr4_0953_sp [endoplasmic reticulum]

5061. PAS_chr4_0953_export sp to cytosol
   PAS_chr4_0953_sp [endoplasmic reticulum] -> PAS_chr4_0953_sp [cytoplasm]

5062. PAS chr4 0953 GPI G6 ERADM sec Sbh1p Sss1p Ssh1p Cdc48p Ubx2p Ufd1p Npl4p complex
   8 Ubiquitin_for_Transfer [cytoplasm] + PAS_chr4_0953_GPI_G6_misf_G5 [endoplasmic reticulum] -> 8 Ubiquitin [cytoplasm] + PAS_chr4_0953_GPI_G6_misf_G6 [cytoplasm]

5063. PAS_chr4_0953_GPI_G6_COPII_GPI_ERGLB_Sec13p_Sec31p_Sec16p_Sed4p_Sec5p_Sec17p COPII formation
   PAS_chr4_0953_GPI_G6_GPI_G1_COP [endoplasmic reticulum] -> PAS_chr4_0953_GPI_G6_GPI_G2_COP [cytoplasm]

5064. PAS_chr4_0953_GPI_G6_COPII_GPI_ERGLB_Ypt1p_Uso1p_Bet3p_Bet5p_Trs20p_Trs23p_Trs31p_Trs33p_complex COPII fusion
   H2O [cytoplasm] + GTP [cytoplasm] + PAS_chr4_0953_GPI_G6_GPI_G2_COP [cytoplasm] -> H+ [cytoplasm] + Phosphate [cytoplasm] + GDP [cytoplasm] + PAS_chr4_0953_GPI_G6 [Golgi]

5065. PAS chr4 0953 GPI G6 mature GLER COPI formation Arf1p Gea2p Rer1p Erd2p Cop1p Sec26p Sec27p Sec21p Ret2p Sec28p Ret3p
   2 H2O [cytoplasm] + 2 GTP [cytoplasm] + PAS_chr4_0953_GPI_G6_mature [Golgi] -> 2 H+ [cytoplasm] + 2 Phosphate [cytoplasm] + 2 GDP [cytoplasm] + PAS_chr4_0953_GPI_G6_mature_COPI_G1 [cytoplasm]

5066. PAS chr4 0953 GPI G6 mature GLER COPI uncoating and fission Rer1p Ret2p Cop1p Sec27p Sec21p Bet1p
   PAS_chr4_0953_GPI_G6_mature_COPI_G1 [cytoplasm] -> PAS_chr4_0953_mature [endoplasmic reticulum]

5067. PAS_chr4_0953_GPI_G6_mature_GLER3_final demand
   PAS_chr4_0953_mature [endoplasmic reticulum] -> PAS_chr4_0953_folding [endoplasmic reticulum membrane]

5068. C22STDSx_no_1_fwd_complex_formation
   PAS_chr4_0953_folding [endoplasmic reticulum membrane] -> C22STDSx_no_1_fwd_complex [cytoplasm]

5069. LNS14DMx_no_2_fwd_complex_formation
   PAS_chr4_0953_folding [endoplasmic reticulum membrane] -> LNS14DMx_no_2_fwd_complex [cytoplasm]

5070. SQLErx_no_2_fwd_complex_formation
   PAS_chr4_0953_folding [endoplasmic reticulum membrane] -> SQLErx_no_2_fwd_complex [cytoplasm]

5071. Importing PAS_chr4_0960 into m
   PAS_chr4_0960_peptide [cytoplasm] -> PAS_chr4_0960_peptide [mitochondrion]

5072. export PAS_chr4_0960 subunit from m
   PAS_chr4_0960_subunit [mitochondrion] -> PAS_chr4_0960_subunit [cytoplasm]

5073. PAS_chr4_0994_Post_translation_PSTA_sec_BIP_NEFS_complex
   14 H2O [cytoplasm] + 14 ATP [cytoplasm] + PAS_chr4_0994_translocate_3 [cytoplasm] -> 14 H+ [cytoplasm] + 14 Phosphate [cytoplasm] + 14 ADP [cytoplasm] + PAS_chr4_0994 [endoplasmic reticulum]

5074. PAS_chr4_0994_Signal peptidase
   H2O [cytoplasm] + PAS_chr4_0994_translocate_3 [cytoplasm] -> PAS_chr4_0994 [endoplasmic reticulum] + PAS_chr4_0994_sp [endoplasmic reticulum]

5075. PAS_chr4_0994_export sp to cytosol
   PAS_chr4_0994_sp [endoplasmic reticulum] -> PAS_chr4_0994_sp [cytoplasm]

5076. PAS_chr4_0994_M9_Survaliancecplx formation of misfoled protein_Yos9p_Hrd1p_Hrd3p
   8 Ubiquitin_for_Transfer [cytoplasm] + PAS_chr4_0994_M9_misf_G5 [endoplasmic reticulum] -> 8 Ubiquitin [cytoplasm] + PAS_chr4_0994_M9_misf_G6 [cytoplasm]

5077. PAS chr4 0994 M9 ERAD sec Dsk2p Rad23p Png1p Uba1p complex
   PAS_chr4_0994_M9_misf_G6 [cytoplasm] -> 4 N-Acetyl-D-glucosamine 1-phosphate [cytoplasm] + 14 D-Mannose [endoplasmic reticulum] + PAS_chr4_0994_misfolding [cytoplasm]

5078. PAS_chr4_0994_M8_COPII_common_ERGLA_Sec12p_Sar1p_Sec23p_Sec24p_Erv29p COPII formation
   PAS_chr4_0994_M8_COP_coated [endoplasmic reticulum] -> PAS_chr4_0994_M8_COP_coated [cytoplasm]

5079. PAS_chr4_0994_M8_COPII_common_ERGLA_Ypt1p_Uso1p_Bet3p_Bet5p_Trs20p_Trs23p_Trs31p_Trs33p COPII fusion
   H2O [cytoplasm] + GTP [cytoplasm] + PAS_chr4_0994_M8_COP_coated [cytoplasm] -> H+ [cytoplasm] + Phosphate [cytoplasm] + GDP [cytoplasm] + PAS_chr4_0994_M8 [Golgi]

5080. PAS chr4 0994 M8 GNG G4 mature transportFromGolgiToOthercompartment
   PAS_chr4_0994_M8_GNG_G4_mature [Golgi] -> PAS_chr4_0994_folding [cytoplasm]

5081. sec_SRPC_complex_formation
   PAS_chr4_0650_folding [cytoplasm] + PAS_chr3_0509_folding [cytoplasm] + PAS_chr4_0322_folding [cytoplasm] + PAS_chr3_0534_folding [cytoplasm] + PAS_chr1-4_0134_folding [cytoplasm] + PAS_chr1-4_0210_folding [cytoplasm] -> sec_SRPC_complex [endoplasmic reticulum membrane]

5082. sec_Ssa1_Ydj1_Snl1_complex_formation
   PAS_chr4_0552_folding [cytoplasm] + PAS_chr2-2_0066_folding [cytoplasm] + PAS_chr1-4_0091_folding [mitochondrion] -> sec_Ssa1_Ydj1_Snl1_complex [endoplasmic reticulum membrane]

5083. sec_Dsk2p_Rad23p_Png1p_Uba1p_complex_formation
   PAS_chr2-1_0892_folding [cytoplasm] + PAS_chr2-2_0445_folding [nucleus] + PAS_chr1-3_0053_folding [cytoplasm] + PAS_chr3_0856_folding [cytoplasm] -> sec_Dsk2p_Rad23p_Png1p_Uba1p_complex [cytoplasm]

5084. sec_Dsk2p_Rad23p_Uba1p_complex_formation
   PAS_chr2-1_0892_folding [cytoplasm] + PAS_chr2-2_0445_folding [nucleus] + PAS_chr3_0856_folding [cytoplasm] -> sec_Dsk2p_Rad23p_Uba1p_complex [cytoplasm]

5085. Importing AT250_GQ_6800866 into er
   AT250_GQ_6800866_peptide [cytoplasm] -> AT250_GQ_6800866_peptide [endoplasmic reticulum]

5086. export AT250_GQ_6800866 subunit from er
   AT250_GQ_6800866_subunit [endoplasmic reticulum] -> AT250_GQ_6800866_subunit [cytoplasm]

5087. Importing AT250_GQ_6801396 into n
   AT250_GQ_6801396_peptide [cytoplasm] -> AT250_GQ_6801396_peptide [nucleus]

5088. export AT250_GQ_6801396 subunit from n
   AT250_GQ_6801396_subunit [nucleus] -> AT250_GQ_6801396_subunit [cytoplasm]

5089. Importing AT250_GQ_6804378 into erm
   AT250_GQ_6804378_peptide [cytoplasm] -> AT250_GQ_6804378_peptide [endoplasmic reticulum membrane]

5090. export AT250_GQ_6804378 subunit from erm
   AT250_GQ_6804378_subunit [endoplasmic reticulum membrane] -> AT250_GQ_6804378_subunit [cytoplasm]

5091. AT250_GQ_6805290 Signal peptidase
   H2O [cytoplasm] + AT250_GQ_6805290_translocate_3 [cytoplasm] -> AT250_GQ_6805290 [endoplasmic reticulum] + AT250_GQ_6805290_sp [endoplasmic reticulum]

5092. AT250_GQ_6805290_export sp to cytosol
   AT250_GQ_6805290_sp [endoplasmic reticulum] -> AT250_GQ_6805290_sp [cytoplasm]

5093. AT250 GQ 6805290 M9 ERADM sec Sbh1p Sss1p Ssh1p Cdc48p Ubx2p Ufd1p Npl4p complex
   8 Ubiquitin_for_Transfer [cytoplasm] + AT250_GQ_6805290_M9_misf_G5 [endoplasmic reticulum] -> 8 Ubiquitin [cytoplasm] + AT250_GQ_6805290_M9_misf_G6 [cytoplasm]

5094. AT250 GQ 6805290 M9 ERAD sec Dsk2p Rad23p Png1p Uba1p complex
   AT250_GQ_6805290_M9_misf_G6 [cytoplasm] -> 16 N-Acetyl-D-glucosamine 1-phosphate [cytoplasm] + 56 D-Mannose [endoplasmic reticulum] + AT250_GQ_6805290_misfolding [cytoplasm]

5095. AT250_GQ_6805290_M8_COPII_common_ERGLA_Sec12p_Sar1p_Sec23p_Sec24p_Erv29p COPII formation
   AT250_GQ_6805290_M8_COP_coated [endoplasmic reticulum] -> AT250_GQ_6805290_M8_COP_coated [cytoplasm]

5096. AT250_GQ_6805290_M8_COPII_common_ERGLA_Ypt1p_Uso1p_bug1p_Bet3p_Bet5p_Trs20p_Trs23p_Trs31p_Trs33p COPII fusion
   H2O [cytoplasm] + GTP [cytoplasm] + AT250_GQ_6805290_M8_COP_coated [cytoplasm] -> H+ [cytoplasm] + Phosphate [cytoplasm] + GDP [cytoplasm] + AT250_GQ_6805290_M8 [Golgi]

5097. AT250 GQ 6805290 M8 GNG G4 mature GLER COPI formation Arf1p Gea2p Rer1p Erd2p Cop1p Sec26p Sec27p Sec21p Ret2p Sec28p Ret3p
   2 H2O [cytoplasm] + 2 GTP [cytoplasm] + AT250_GQ_6805290_M8_GNG_G4_mature [Golgi] -> 2 H+ [cytoplasm] + 2 Phosphate [cytoplasm] + 2 GDP [cytoplasm] + AT250_GQ_6805290_M8_GNG_G4_mature_COPI_G1 [cytoplasm]

5098. AT250 GQ 6805290 M8 GNG G4 mature GLER COPI uncoating and fission Rer1p Ret2p Cop1p Sec27p Sec21p Bet1p
   AT250_GQ_6805290_M8_GNG_G4_mature_COPI_G1 [cytoplasm] -> AT250_GQ_6805290_mature [endoplasmic reticulum]

5099. AT250_GQ_6805290_M8_GNG_G4_mature_GLER3_final demand
   AT250_GQ_6805290_mature [endoplasmic reticulum] -> AT250_GQ_6805290_folding [endoplasmic reticulum membrane]

5100. PAS_FragB_0027_Post_translation_PSTA_sec_BIP_NEFS_complex
   23 H2O [cytoplasm] + 23 ATP [cytoplasm] + PAS_FragB_0027_translocate_3 [cytoplasm] -> 23 H+ [cytoplasm] + 23 Phosphate [cytoplasm] + 23 ADP [cytoplasm] + PAS_FragB_0027 [endoplasmic reticulum]

5101. PAS_FragB_0027_Signal peptidase
   H2O [cytoplasm] + PAS_FragB_0027_translocate_3 [cytoplasm] -> PAS_FragB_0027 [endoplasmic reticulum] + PAS_FragB_0027_sp [endoplasmic reticulum]

5102. PAS_FragB_0027_export sp to cytosol
   PAS_FragB_0027_sp [endoplasmic reticulum] -> PAS_FragB_0027_sp [cytoplasm]

5103. PAS_FragB_0027_M9_Survaliancecplx formation of misfoled protein_Yos9p_Hrd1p_Hrd3p
   8 Ubiquitin_for_Transfer [cytoplasm] + PAS_FragB_0027_M9_misf_G5 [endoplasmic reticulum] -> 8 Ubiquitin [cytoplasm] + PAS_FragB_0027_M9_misf_G6 [cytoplasm]

5104. PAS FragB 0027 M9 ERAD sec Dsk2p Rad23p Png1p Uba1p complex
   PAS_FragB_0027_M9_misf_G6 [cytoplasm] -> 2 N-Acetyl-D-glucosamine 1-phosphate [cytoplasm] + 7 D-Mannose [endoplasmic reticulum] + PAS_FragB_0027_misfolding [cytoplasm]

5105. PAS_FragB_0027_M8_COPII_common_ERGLA_Sec12p_Sar1p_Sec23p_Sec24p_Erv29p COPII formation
   PAS_FragB_0027_M8_COP_coated [endoplasmic reticulum] -> PAS_FragB_0027_M8_COP_coated [cytoplasm]

5106. PAS_FragB_0027_M8_COPII_common_ERGLA_Ypt1p_Uso1p_Bet3p_Bet5p_Trs20p_Trs23p_Trs31p_Trs33p COPII fusion
   H2O [cytoplasm] + GTP [cytoplasm] + PAS_FragB_0027_M8_COP_coated [cytoplasm] -> H+ [cytoplasm] + Phosphate [cytoplasm] + GDP [cytoplasm] + PAS_FragB_0027_M8 [Golgi]

5107. PAS_FragB_0071_Post_translation_PSTA_sec_BIP_NEFS_complex
   15 H2O [cytoplasm] + 15 ATP [cytoplasm] + PAS_FragB_0071_translocate_3 [cytoplasm] -> 15 H+ [cytoplasm] + 15 Phosphate [cytoplasm] + 15 ADP [cytoplasm] + PAS_FragB_0071 [endoplasmic reticulum]

5108. PAS_FragB_0071_Signal peptidase
   H2O [cytoplasm] + PAS_FragB_0071_translocate_3 [cytoplasm] -> PAS_FragB_0071 [endoplasmic reticulum] + PAS_FragB_0071_sp [endoplasmic reticulum]

5109. PAS_FragB_0071_export sp to cytosol
   PAS_FragB_0071_sp [endoplasmic reticulum] -> PAS_FragB_0071_sp [cytoplasm]

5110. PAS_FragB_0071_ERADM_sec_Sbh1p_Sss1p_Ssh1p_Cdc48p_Ubx2p_Ufd1p_Npl4p_complex
   8 Ubiquitin_for_Transfer [cytoplasm] + PAS_FragB_0071_misf_G5 [endoplasmic reticulum] -> 8 Ubiquitin [cytoplasm] + PAS_FragB_0071_misf_G6 [cytoplasm]

5111. PAS_FragB_0071_COPII_common_ERGLA_Sec12p_Sar1p_Sec23p_Sec24p_Erv29p COPII formation
   PAS_FragB_0071_COP_coated [endoplasmic reticulum] -> PAS_FragB_0071_COP_coated [cytoplasm]

5112. PAS_FragB_0071_COPII_common_ERGLA_Ypt1p_Uso1p_bug1p_Bet3p_Bet5p_Trs20p_Trs23p_Trs31p_Trs33p COPII fusion
   H2O [cytoplasm] + GTP [cytoplasm] + PAS_FragB_0071_COP_coated [cytoplasm] -> H+ [cytoplasm] + Phosphate [cytoplasm] + GDP [cytoplasm] + PAS_FragB_0071 [Golgi]

5113. PAS FragB 0071 mature GLER COPI formation Arf1p Gea2p Rer1p Erd2p Cop1p Sec26p Sec27p Sec21p Ret2p Sec28p Ret3p
   2 H2O [cytoplasm] + 2 GTP [cytoplasm] + PAS_FragB_0071_mature [Golgi] -> 2 H+ [cytoplasm] + 2 Phosphate [cytoplasm] + 2 GDP [cytoplasm] + PAS_FragB_0071_mature_COPI_G1 [cytoplasm]

5114. PAS FragB 0071 mature GLER COPI uncoating and fission Rer1p Ret2p Cop1p Sec27p Sec21p Bet1p
   PAS_FragB_0071_mature_COPI_G1 [cytoplasm] -> PAS_FragB_0071_mature [endoplasmic reticulum]

5115. PAS_FragB_0071_mature_GLER3_final demand
   PAS_FragB_0071_mature [endoplasmic reticulum] -> PAS_FragB_0071_folding [endoplasmic reticulum membrane]

5116. sec_GPIR_complex_formation
   PAS_FragB_0071_folding [endoplasmic reticulum membrane] + PAS_chr4_0261_folding [endoplasmic reticulum] + PAS_chr2-1_0417_folding [endoplasmic reticulum membrane] + PAS_chr3_0475_folding [endoplasmic reticulum membrane] + PAS_chr2-2_0427_folding [endoplasmic reticulum membrane] -> sec_GPIR_complex [endoplasmic reticulum membrane]

5117. PAS_chr1-1_0011_Post_translation_PSTA_sec_BIP_NEFS_complex
   13 H2O [cytoplasm] + 13 ATP [cytoplasm] + PAS_chr1-1_0011_translocate_3 [cytoplasm] -> 13 H+ [cytoplasm] + 13 Phosphate [cytoplasm] + 13 ADP [cytoplasm] + PAS_chr1-1_0011 [endoplasmic reticulum]

5118. PAS_chr1-1_0011_Signal peptidase
   H2O [cytoplasm] + PAS_chr1-1_0011_translocate_3 [cytoplasm] -> PAS_chr1-1_0011 [endoplasmic reticulum] + PAS_chr1-1_0011_sp [endoplasmic reticulum]

5119. PAS_chr1-1_0011_export sp to cytosol
   PAS_chr1-1_0011_sp [endoplasmic reticulum] -> PAS_chr1-1_0011_sp [cytoplasm]

5120. PAS_chr1-1_0011_DSB_Survaliancecplx formation of misfoled protein_Yos9p_Hrd1p_Hrd3p
   8 Ubiquitin_for_Transfer [cytoplasm] + PAS_chr1-1_0011_DSB_misf_G5 [endoplasmic reticulum] -> 8 Ubiquitin [cytoplasm] + PAS_chr1-1_0011_DSB_misf_G6 [cytoplasm]

5121. PAS_chr1-1_0011_DSB_COPII_common_ERGLA_Sec12p_Sar1p_Sec23p_Sec24p_Erv29p COPII formation
   PAS_chr1-1_0011_DSB_COP_coated [endoplasmic reticulum] -> PAS_chr1-1_0011_DSB_COP_coated [cytoplasm]

5122. PAS_chr1-1_0011_DSB_COPII_common_ERGLA_Ypt1p_Uso1p_Bet3p_Bet5p_Trs20p_Trs23p_Trs31p_Trs33p COPII fusion
   H2O [cytoplasm] + GTP [cytoplasm] + PAS_chr1-1_0011_DSB_COP_coated [cytoplasm] -> H+ [cytoplasm] + Phosphate [cytoplasm] + GDP [cytoplasm] + PAS_chr1-1_0011_DSB [Golgi]

5123. PAS chr1-1 0011 DSB mature GLER COPI formation Arf1p Gea2p Rer1p Erd2p Cop1p Sec26p Sec27p Sec21p Ret2p Sec28p Ret3p
   2 H2O [cytoplasm] + 2 GTP [cytoplasm] + PAS_chr1-1_0011_DSB_mature [Golgi] -> 2 H+ [cytoplasm] + 2 Phosphate [cytoplasm] + 2 GDP [cytoplasm] + PAS_chr1-1_0011_DSB_mature_COPI_G1 [cytoplasm]

5124. PAS chr1-1 0011 DSB mature GLER COPI uncoating and fission Rer1p Ret2p Cop1p Sec27p Sec21p Bet1p
   PAS_chr1-1_0011_DSB_mature_COPI_G1 [cytoplasm] -> PAS_chr1-1_0011_mature [endoplasmic reticulum]

5125. PAS_chr1-1_0011_DSB_mature_GLER3_final demand
   PAS_chr1-1_0011_mature [endoplasmic reticulum] -> PAS_chr1-1_0011_folding [endoplasmic reticulum membrane]

5126. sec_PDI1_ERV2_Ero1p_complex_formation
   PAS_chr4_0844_folding [endoplasmic reticulum] + PAS_chr3_0338_folding [endoplasmic reticulum membrane] + PAS_chr1-1_0011_folding [endoplasmic reticulum membrane] -> sec_PDI1_ERV2_Ero1p_complex [endoplasmic reticulum]

5127. sec_pdi1p_ero1p_complex_formation
   PAS_chr4_0844_folding [endoplasmic reticulum] + PAS_chr1-1_0011_folding [endoplasmic reticulum membrane] -> sec_pdi1p_ero1p_complex [endoplasmic reticulum]

5128. PAS_chr1-1_0023_Post_translation_PSTA_sec_BIP_NEFS_complex
   2 H2O [cytoplasm] + 2 ATP [cytoplasm] + PAS_chr1-1_0023_translocate_3 [cytoplasm] -> 2 H+ [cytoplasm] + 2 Phosphate [cytoplasm] + 2 ADP [cytoplasm] + PAS_chr1-1_0023 [endoplasmic reticulum]

5129. PAS_chr1-1_0023_Signal peptidase
   H2O [cytoplasm] + PAS_chr1-1_0023_translocate_3 [cytoplasm] -> PAS_chr1-1_0023 [endoplasmic reticulum] + PAS_chr1-1_0023_sp [endoplasmic reticulum]

5130. PAS_chr1-1_0023_export sp to cytosol
   PAS_chr1-1_0023_sp [endoplasmic reticulum] -> PAS_chr1-1_0023_sp [cytoplasm]

5131. PAS_chr1-1_0023_ERADM_sec_Sbh1p_Sss1p_Ssh1p_Cdc48p_Ubx2p_Ufd1p_Npl4p_complex
   8 Ubiquitin_for_Transfer [cytoplasm] + PAS_chr1-1_0023_misf_G5 [endoplasmic reticulum] -> 8 Ubiquitin [cytoplasm] + PAS_chr1-1_0023_misf_G6 [cytoplasm]

5132. PAS_chr1-1_0023_COPII_common_ERGLA_Sec12p_Sar1p_Sec23p_Sec24p_Erv29p COPII formation
   PAS_chr1-1_0023_COP_coated [endoplasmic reticulum] -> PAS_chr1-1_0023_COP_coated [cytoplasm]

5133. PAS_chr1-1_0023_COPII_common_ERGLA_Ypt1p_Uso1p_bug1p_Bet3p_Bet5p_Trs20p_Trs23p_Trs31p_Trs33p COPII fusion
   H2O [cytoplasm] + GTP [cytoplasm] + PAS_chr1-1_0023_COP_coated [cytoplasm] -> H+ [cytoplasm] + Phosphate [cytoplasm] + GDP [cytoplasm] + PAS_chr1-1_0023 [Golgi]

5134. PAS chr1-1 0023 mature GLER COPI formation Arf1p Gea2p Rer1p Erd2p Cop1p Sec26p Sec27p Sec21p Ret2p Sec28p Ret3p
   2 H2O [cytoplasm] + 2 GTP [cytoplasm] + PAS_chr1-1_0023_mature [Golgi] -> 2 H+ [cytoplasm] + 2 Phosphate [cytoplasm] + 2 GDP [cytoplasm] + PAS_chr1-1_0023_mature_COPI_G1 [cytoplasm]

5135. PAS chr1-1 0023 mature GLER COPI uncoating and fission Rer1p Ret2p Cop1p Sec27p Sec21p Bet1p
   PAS_chr1-1_0023_mature_COPI_G1 [cytoplasm] -> PAS_chr1-1_0023_mature [endoplasmic reticulum]

5136. PAS_chr1-1_0023_mature_GLER3_final demand
   PAS_chr1-1_0023_mature [endoplasmic reticulum] -> PAS_chr1-1_0023_folding [endoplasmic reticulum membrane]

5137. sec_SEC61SEC63C_complex_formation
   PAS_chr2-2_0210_folding [endoplasmic reticulum membrane] + PAS_chr1-3_0202_folding [endoplasmic reticulum membrane] + PAS_chr1-1_0023_folding [endoplasmic reticulum membrane] + PAS_chr2-1_0433_folding [endoplasmic reticulum membrane] + PAS_chr3_1014_folding [endoplasmic reticulum membrane] + PAS_chr4_0395_folding [endoplasmic reticulum membrane] + PAS_chr2-1_0448_folding [cytoplasm] -> sec_SEC61SEC63C_complex [endoplasmic reticulum membrane]

5138. sec_Sbh1p_Sss1p_Ssh1p_Cdc48p_Ubx2p_Ufd1p_Npl4p_complex_formation
   PAS_FragD_0026_folding [cytoplasm] + PAS_chr2-2_0210_folding [endoplasmic reticulum membrane] + PAS_chr1-1_0023_folding [endoplasmic reticulum membrane] + PAS_chr1-4_0629_folding [endoplasmic reticulum membrane] + PAS_chr1-1_0084_folding [endoplasmic reticulum membrane] + PAS_chr1-1_0367_folding [cytoplasm] + AT250_GQ_6801396_folding [nucleus] -> sec_Sbh1p_Sss1p_Ssh1p_Cdc48p_Ubx2p_Ufd1p_Npl4p_complex [endoplasmic reticulum membrane]

5139. PAS_chr1-1_0035_Post_translation_PSTA_sec_BIP_NEFS_complex
   18 H2O [cytoplasm] + 18 ATP [cytoplasm] + PAS_chr1-1_0035_translocate_3 [cytoplasm] -> 18 H+ [cytoplasm] + 18 Phosphate [cytoplasm] + 18 ADP [cytoplasm] + PAS_chr1-1_0035 [endoplasmic reticulum]

5140. PAS_chr1-1_0035_Signal peptidase
   H2O [cytoplasm] + PAS_chr1-1_0035_translocate_3 [cytoplasm] -> PAS_chr1-1_0035 [endoplasmic reticulum] + PAS_chr1-1_0035_sp [endoplasmic reticulum]

5141. PAS_chr1-1_0035_export sp to cytosol
   PAS_chr1-1_0035_sp [endoplasmic reticulum] -> PAS_chr1-1_0035_sp [cytoplasm]

5142. PAS_chr1-1_0035_Survaliancecplx formation of misfoled protein_Yos9p_Hrd1p_Hrd3p
   8 Ubiquitin_for_Transfer [cytoplasm] + PAS_chr1-1_0035_misf_G5 [endoplasmic reticulum] -> 8 Ubiquitin [cytoplasm] + PAS_chr1-1_0035_misf_G6 [cytoplasm]

5143. PAS_chr1-1_0035_COPII_common_ERGLA_Sec12p_Sar1p_Sec23p_Sec24p_Erv29p COPII formation
   PAS_chr1-1_0035_COP_coated [endoplasmic reticulum] -> PAS_chr1-1_0035_COP_coated [cytoplasm]

5144. PAS_chr1-1_0035_COPII_common_ERGLA_Ypt1p_Uso1p_Bet3p_Bet5p_Trs20p_Trs23p_Trs31p_Trs33p COPII fusion
   H2O [cytoplasm] + GTP [cytoplasm] + PAS_chr1-1_0035_COP_coated [cytoplasm] -> H+ [cytoplasm] + Phosphate [cytoplasm] + GDP [cytoplasm] + PAS_chr1-1_0035 [Golgi]

5145. PAS chr1-1 0035 mature transportFromGolgiToOthercompartment
   PAS_chr1-1_0035_mature [Golgi] -> PAS_chr1-1_0035_folding [cytoplasm]

5146. sec_Rer1p_Ret2p_Cop1p_Sec27p_Sec21p_Bet1p_complex_formation
   PAS_chr1-3_0161_folding [endoplasmic reticulum membrane] + PAS_chr1-3_0236_folding [endoplasmic reticulum membrane] + PAS_chr1-1_0294_folding [cytoplasm] + PAS_chr1-1_0181_folding [cytoplasm] + PAS_chr4_0225_folding [cytoplasm] + PAS_chr1-1_0035_folding [cytoplasm] -> sec_Rer1p_Ret2p_Cop1p_Sec27p_Sec21p_Bet1p_complex [Golgi membrane]

5147. PAS_chr1-1_0084_Post_translation_PSTA_sec_BIP_NEFS_complex
   13 H2O [cytoplasm] + 13 ATP [cytoplasm] + PAS_chr1-1_0084_translocate_3 [cytoplasm] -> 13 H+ [cytoplasm] + 13 Phosphate [cytoplasm] + 13 ADP [cytoplasm] + PAS_chr1-1_0084 [endoplasmic reticulum]

5148. PAS_chr1-1_0084_Signal peptidase
   H2O [cytoplasm] + PAS_chr1-1_0084_translocate_3 [cytoplasm] -> PAS_chr1-1_0084 [endoplasmic reticulum] + PAS_chr1-1_0084_sp [endoplasmic reticulum]

5149. PAS_chr1-1_0084_export sp to cytosol
   PAS_chr1-1_0084_sp [endoplasmic reticulum] -> PAS_chr1-1_0084_sp [cytoplasm]

5150. PAS chr1-1 0084 OG M1 ERADM sec Sbh1p Sss1p Ssh1p Cdc48p Ubx2p Ufd1p Npl4p complex
   8 Ubiquitin_for_Transfer [cytoplasm] + PAS_chr1-1_0084_OG_M1_misf_G5 [endoplasmic reticulum] -> 8 Ubiquitin [cytoplasm] + PAS_chr1-1_0084_OG_M1_misf_G6 [cytoplasm]

5151. PAS chr1-1 0084 OG M1 ERAD sec Dsk2p Rad23p Png1p Uba1p complex
   PAS_chr1-1_0084_OG_M1_misf_G6 [cytoplasm] -> 2 D-Mannose [endoplasmic reticulum] + PAS_chr1-1_0084_misfolding [cytoplasm]

5152. PAS_chr1-1_0084_OG_M1_COPII_common_ERGLA_Sec12p_Sar1p_Sec23p_Sec24p_Erv29p COPII formation
   PAS_chr1-1_0084_OG_M1_COP_coated [endoplasmic reticulum] -> PAS_chr1-1_0084_OG_M1_COP_coated [cytoplasm]

5153. PAS_chr1-1_0084_OG_M1_COPII_common_ERGLA_Ypt1p_Uso1p_bug1p_Bet3p_Bet5p_Trs20p_Trs23p_Trs31p_Trs33p COPII fusion
   H2O [cytoplasm] + GTP [cytoplasm] + PAS_chr1-1_0084_OG_M1_COP_coated [cytoplasm] -> H+ [cytoplasm] + Phosphate [cytoplasm] + GDP [cytoplasm] + PAS_chr1-1_0084_OG_M1 [Golgi]

5154. PAS chr1-1 0084 OG M1 GOG G1 mature GLER COPI formation Arf1p Gea2p Rer1p Erd2p Cop1p Sec26p Sec27p Sec21p Ret2p Sec28p Ret3p
   2 H2O [cytoplasm] + 2 GTP [cytoplasm] + PAS_chr1-1_0084_OG_M1_GOG_G1_mature [Golgi] -> 2 H+ [cytoplasm] + 2 Phosphate [cytoplasm] + 2 GDP [cytoplasm] + PAS_chr1-1_0084_OG_M1_GOG_G1_mature_COPI_G1 [cytoplasm]

5155. PAS chr1-1 0084 OG M1 GOG G1 mature GLER COPI uncoating and fission Rer1p Ret2p Cop1p Sec27p Sec21p Bet1p
   PAS_chr1-1_0084_OG_M1_GOG_G1_mature_COPI_G1 [cytoplasm] -> PAS_chr1-1_0084_mature [endoplasmic reticulum]

5156. PAS_chr1-1_0084_OG_M1_GOG_G1_mature_GLER3_final demand
   PAS_chr1-1_0084_mature [endoplasmic reticulum] -> PAS_chr1-1_0084_folding [endoplasmic reticulum membrane]

5157. PAS_chr1-1_0123_Post_translation_PSTA_sec_BIP_NEFS_complex
   24 H2O [cytoplasm] + 24 ATP [cytoplasm] + PAS_chr1-1_0123_translocate_3 [cytoplasm] -> 24 H+ [cytoplasm] + 24 Phosphate [cytoplasm] + 24 ADP [cytoplasm] + PAS_chr1-1_0123 [endoplasmic reticulum]

5158. PAS_chr1-1_0123_Signal peptidase
   H2O [cytoplasm] + PAS_chr1-1_0123_translocate_3 [cytoplasm] -> PAS_chr1-1_0123 [endoplasmic reticulum] + PAS_chr1-1_0123_sp [endoplasmic reticulum]

5159. PAS_chr1-1_0123_export sp to cytosol
   PAS_chr1-1_0123_sp [endoplasmic reticulum] -> PAS_chr1-1_0123_sp [cytoplasm]

5160. PAS chr1-1 0123 OG M1 M9 ERADM sec Sbh1p Sss1p Ssh1p Cdc48p Ubx2p Ufd1p Npl4p complex
   8 Ubiquitin_for_Transfer [cytoplasm] + PAS_chr1-1_0123_OG_M1_M9_misf_G5 [endoplasmic reticulum] -> 8 Ubiquitin [cytoplasm] + PAS_chr1-1_0123_OG_M1_M9_misf_G6 [cytoplasm]

5161. PAS chr1-1 0123 OG M1 M9 ERAD sec Dsk2p Rad23p Png1p Uba1p complex
   PAS_chr1-1_0123_OG_M1_M9_misf_G6 [cytoplasm] -> 4 N-Acetyl-D-glucosamine 1-phosphate [cytoplasm] + 15 D-Mannose [endoplasmic reticulum] + PAS_chr1-1_0123_misfolding [cytoplasm]

5162. PAS_chr1-1_0123_OG_M1_M8_COPII_common_ERGLA_Sec12p_Sar1p_Sec23p_Sec24p_Erv29p COPII formation
   PAS_chr1-1_0123_OG_M1_M8_COP_coated [endoplasmic reticulum] -> PAS_chr1-1_0123_OG_M1_M8_COP_coated [cytoplasm]

5163. PAS_chr1-1_0123_OG_M1_M8_COPII_common_ERGLA_Ypt1p_Uso1p_bug1p_Bet3p_Bet5p_Trs20p_Trs23p_Trs31p_Trs33p COPII fusion
   H2O [cytoplasm] + GTP [cytoplasm] + PAS_chr1-1_0123_OG_M1_M8_COP_coated [cytoplasm] -> H+ [cytoplasm] + Phosphate [cytoplasm] + GDP [cytoplasm] + PAS_chr1-1_0123_OG_M1_M8 [Golgi]

5164. PAS chr1-1 0123 OG M1 M8 GNG G4 GOG G1 mature GLER COPI formation Arf1p Gea2p Rer1p Erd2p Cop1p Sec26p Sec27p Sec21p Ret2p Sec28p Ret3p
   2 H2O [cytoplasm] + 2 GTP [cytoplasm] + PAS_chr1-1_0123_OG_M1_M8_GNG_G4_GOG_G1_mature [Golgi] -> 2 H+ [cytoplasm] + 2 Phosphate [cytoplasm] + 2 GDP [cytoplasm] + PAS_chr1-1_0123_OG_M1_M8_GNG_G4_GOG_G1_mature_COPI_G1 [cytoplasm]

5165. PAS chr1-1 0123 OG M1 M8 GNG G4 GOG G1 mature GLER COPI uncoating and fission Rer1p Ret2p Cop1p Sec27p Sec21p Bet1p
   PAS_chr1-1_0123_OG_M1_M8_GNG_G4_GOG_G1_mature_COPI_G1 [cytoplasm] -> PAS_chr1-1_0123_mature [endoplasmic reticulum]

5166. PAS_chr1-1_0123_OG_M1_M8_GNG_G4_GOG_G1_mature_GLER3_final demand
   PAS_chr1-1_0123_mature [endoplasmic reticulum] -> PAS_chr1-1_0123_folding [endoplasmic reticulum membrane]

5167. PAS_chr1-1_0237 Signal peptidase
   H2O [cytoplasm] + PAS_chr1-1_0237_translocate_3 [cytoplasm] -> PAS_chr1-1_0237 [endoplasmic reticulum] + PAS_chr1-1_0237_sp [endoplasmic reticulum]

5168. PAS_chr1-1_0237_export sp to cytosol
   PAS_chr1-1_0237_sp [endoplasmic reticulum] -> PAS_chr1-1_0237_sp [cytoplasm]

5169. PAS_chr1-1_0237_Survaliancecplx formation of misfoled protein_Yos9p_Hrd1p_Hrd3p
   8 Ubiquitin_for_Transfer [cytoplasm] + PAS_chr1-1_0237_misf_G5 [endoplasmic reticulum] -> 8 Ubiquitin [cytoplasm] + PAS_chr1-1_0237_misf_G6 [cytoplasm]

5170. PAS_chr1-1_0237_COPII_common_ERGLA_Sec12p_Sar1p_Sec23p_Sec24p_Erv29p COPII formation
   PAS_chr1-1_0237_COP_coated [endoplasmic reticulum] -> PAS_chr1-1_0237_COP_coated [cytoplasm]

5171. PAS_chr1-1_0237_COPII_common_ERGLA_Ypt1p_Uso1p_Bet3p_Bet5p_Trs20p_Trs23p_Trs31p_Trs33p COPII fusion
   H2O [cytoplasm] + GTP [cytoplasm] + PAS_chr1-1_0237_COP_coated [cytoplasm] -> H+ [cytoplasm] + Phosphate [cytoplasm] + GDP [cytoplasm] + PAS_chr1-1_0237 [Golgi]

5172. PAS chr1-1 0237 mature GLER COPI formation Arf1p Gea2p Rer1p Erd2p Cop1p Sec26p Sec27p Sec21p Ret2p Sec28p Ret3p
   2 H2O [cytoplasm] + 2 GTP [cytoplasm] + PAS_chr1-1_0237_mature [Golgi] -> 2 H+ [cytoplasm] + 2 Phosphate [cytoplasm] + 2 GDP [cytoplasm] + PAS_chr1-1_0237_mature_COPI_G1 [cytoplasm]

5173. PAS chr1-1 0237 mature GLER COPI uncoating and fission Rer1p Ret2p Cop1p Sec27p Sec21p Bet1p
   PAS_chr1-1_0237_mature_COPI_G1 [cytoplasm] -> PAS_chr1-1_0237_mature [endoplasmic reticulum]

5174. PAS_chr1-1_0437_Post_translation_PSTA_sec_BIP_NEFS_complex
   6 H2O [cytoplasm] + 6 ATP [cytoplasm] + PAS_chr1-1_0437_translocate_3 [cytoplasm] -> 6 H+ [cytoplasm] + 6 Phosphate [cytoplasm] + 6 ADP [cytoplasm] + PAS_chr1-1_0437 [endoplasmic reticulum]

5175. PAS_chr1-1_0437_Signal peptidase
   H2O [cytoplasm] + PAS_chr1-1_0437_translocate_3 [cytoplasm] -> PAS_chr1-1_0437 [endoplasmic reticulum] + PAS_chr1-1_0437_sp [endoplasmic reticulum]

5176. PAS_chr1-1_0437_export sp to cytosol
   PAS_chr1-1_0437_sp [endoplasmic reticulum] -> PAS_chr1-1_0437_sp [cytoplasm]

5177. PAS chr1-1 0437 GPI G6 ERADM sec Sbh1p Sss1p Ssh1p Cdc48p Ubx2p Ufd1p Npl4p complex
   8 Ubiquitin_for_Transfer [cytoplasm] + PAS_chr1-1_0437_GPI_G6_misf_G5 [endoplasmic reticulum] -> 8 Ubiquitin [cytoplasm] + PAS_chr1-1_0437_GPI_G6_misf_G6 [cytoplasm]

5178. PAS_chr1-1_0437_GPI_G6_COPII_GPI_ERGLB_Sec13p_Sec31p_Sec16p_Sed4p_Sec5p_Sec17p COPII formation
   PAS_chr1-1_0437_GPI_G6_GPI_G1_COP [endoplasmic reticulum] -> PAS_chr1-1_0437_GPI_G6_GPI_G2_COP [cytoplasm]

5179. PAS_chr1-1_0437_GPI_G6_COPII_GPI_ERGLB_Ypt1p_Uso1p_Bet3p_Bet5p_Trs20p_Trs23p_Trs31p_Trs33p_complex COPII fusion
   H2O [cytoplasm] + GTP [cytoplasm] + PAS_chr1-1_0437_GPI_G6_GPI_G2_COP [cytoplasm] -> H+ [cytoplasm] + Phosphate [cytoplasm] + GDP [cytoplasm] + PAS_chr1-1_0437_GPI_G6 [Golgi]

5180. PAS chr1-1 0437 GPI G6 mature GLER COPI formation Arf1p Gea2p Rer1p Erd2p Cop1p Sec26p Sec27p Sec21p Ret2p Sec28p Ret3p
   2 H2O [cytoplasm] + 2 GTP [cytoplasm] + PAS_chr1-1_0437_GPI_G6_mature [Golgi] -> 2 H+ [cytoplasm] + 2 Phosphate [cytoplasm] + 2 GDP [cytoplasm] + PAS_chr1-1_0437_GPI_G6_mature_COPI_G1 [cytoplasm]

5181. PAS chr1-1 0437 GPI G6 mature GLER COPI uncoating and fission Rer1p Ret2p Cop1p Sec27p Sec21p Bet1p
   PAS_chr1-1_0437_GPI_G6_mature_COPI_G1 [cytoplasm] -> PAS_chr1-1_0437_mature [endoplasmic reticulum]

5182. PAS_chr1-1_0437_GPI_G6_mature_GLER3_final demand
   PAS_chr1-1_0437_mature [endoplasmic reticulum] -> PAS_chr1-1_0437_folding [endoplasmic reticulum membrane]